Full_Data_Base.xml (MarindeMasLab/THG_The-Human-GEM-protocol): Galactose metabolism
Organism: an organism or community that the file does not name
20 reactions and 18 genes.

- UDP-glucose + alpha-D-Galactose 1-phosphate => D-Glucose 1-phosphate + UDP-alpha-D-galactose in the Golgi apparatus. R00955_golgi apparatus (EC 2.7.7.12), encoded by GALT. KEGG R00955.
- UDP-alpha-D-galactose + D-Glucose => UDP + Lactose + H+ in the Golgi apparatus. R00503_golgi apparatus (EC 2.4.1.22), encoded by LALBA. KEGG R00503.
- H2O + alpha-D-Galactosyl-(1->3)-1D-myo-inositol => 2 D-Galactose in the cytosol. R01194_cytosol (EC 3.2.1.22), encoded by GLA. KEGG R01194.
- D-Galactose => alpha-D-Galactose in the cytosol. R10619_cytosol (EC 5.1.3.3), encoded by GALM. KEGG R10619.
- ATP + alpha-D-Galactose => ADP + alpha-D-Galactose 1-phosphate + H+ in the cytosol. R01092_cytosol (EC 2.7.1.6), encoded by GALK1. KEGG R01092.
- UDP-glucose + alpha-D-Galactose 1-phosphate => D-Glucose 1-phosphate + UDP-alpha-D-galactose in the cytosol. R00955_cytosol (EC 2.7.7.12), encoded by GALT. KEGG R00955.
- UDP-alpha-D-galactose + D-Glucose => UDP + Lactose + H+ in the cytosol. R00503_cytosol (EC 2.4.1.22), encoded by B4GALT3 or LALBA or B4GALT5 or B4GALT2 or B4GALT1. KEGG R00503.
- H2O + Lactose => 2 D-Galactose in the cytosol. R01678_cytosol (EC 3.2.1.23), encoded by GLB1 or LCT or GLB1L3. KEGG R01678.
- UDP-alpha-D-galactose + D-Glucose => UDP + Lactose + H+ in the extracellular space. R00503_extracellular (EC 2.4.1.22), encoded by LALBA. KEGG R00503.
- UDP-glucose => UDP-alpha-D-galactose in the cytosol. R00291_cytosol (EC 5.1.3.2), encoded by GALE. KEGG R00291.
- D-Galactose => alpha-D-Galactose in the extracellular space. R10619_extracellular (EC 5.1.3.3), encoded by GALM. KEGG R10619.
- ATP + alpha-D-Galactose => ADP + alpha-D-Galactose 1-phosphate + H+ in the extracellular space. R01092_extracellular (EC 2.7.1.6), encoded by GALK1. KEGG R01092.
- Stachyose + H2O => Raffinose + D-Galactose in the cytosol. R03634_cytosol (EC 3.2.1.22), encoded by GLA. KEGG R03634.
- Raffinose + H2O => D-Galactose + Sucrose in the cytosol. R01103_cytosol (EC 3.2.1.22), encoded by GLA. KEGG R01103.
- H2O + Sucrose => 2 D-Glucose in the cytosol. R00801_cytosol (EC 3.2.1.10), encoded by SI or HS or GANC or GAA or MGAM. KEGG R00801.
- D-Gal alpha 1->6D-Gal alpha 1->6D-Glucose + H2O => D-Galactose + Melibiose in the cytosol. R05549_cytosol (EC 3.2.1.22), encoded by GLA. KEGG R05549.
- H2O + Melibiose => 2 D-Glucose in the cytosol. R01101_cytosol (EC 3.2.1.22), encoded by GLA. KEGG R01101.
- Melibiitol + H2O => D-Sorbitol + D-Galactose in the cytosol. R02926_cytosol (EC 3.2.1.22), encoded by GLA. KEGG R02926.
- 3-beta-D-Galactosyl-sn-glycerol + H2O => D-Galactose + Glycerol in the cytosol. R01104_cytosol (EC 3.2.1.22), encoded by GLA. KEGG R01104.
- H2O + Epimelibiose => 2 D-Galactose in the cytosol. R01329_cytosol (EC 3.2.1.22), encoded by GLA. KEGG R01329.

Genes: GALT, GLA, B4GALT3, LALBA, B4GALT5, B4GALT2, B4GALT1, GALE, GALM, GLB1, LCT, GLB1L3, SI, HS, GANC, GAA, MGAM, GALK1